One subsystem of blankName (saracardoso/Metabolic_Models), a genome-scale metabolic model of Homo sapiens: 106 reactions and 109 genes.

1. MAR03940, EC 1.14.16.1
   O2 + phenylalanine + tetrahydrobiopterin => dihydrobiopterin + H2O + tyrosine  (cytosol)
   Genes: PAH
   Evidence: PMID 3298976, 4074362 Closed in the default model.

2. MAR06728, EC 1.14.16.2
   O2 + tetrahydrobiopterin + tyrosine => dihydrobiopterin + H2O + L-dopa  (cytosol)
   Genes: TH Closed in the default model.

3. MAR06730, EC 2.1.1.6
   L-dopa + SAM => 3-O-methyldopa + H+ + SAH  (cytosol)
   Genes: COMT or LRRC51 or TOMT
   Evidence: PMID 12075857 Closed in the default model.

4. MAR06731, EC 4.1.1.28
   H+ + L-dopa => CO2 + dopamine  (cytosol)
   Genes: DDC Closed in the default model.

5. MAR06734
   H2O + salsolinol <=> acetaldehyde + dopamine  (cytosol)
   Evidence: PMID 8891913, 10556560, 8891913, 10556560, 8891913, 10556560

6. MAR06765
   3-methoxytyramine + acetaldehyde => H2O + N-methylsalsolinol  (cytosol)
   Evidence: PMID 8891913, 10556560, 8891913, 8891913, 10556560, 10556560 Closed in the default model.

7. MAR06741, EC 1.14.17.1
   ascorbate + dopamine + O2 => dehydroascorbic acid + H2O + noradrenaline  (cytosol)
   Genes: DBH Closed in the default model.

8. MAR06742
   4,6,7-trihydroxy-1,2,3,4-tetrahydroisoquinoline + H2O <=> formaldehyde + noradrenaline  (cytosol)
   Evidence: PMID 8891913

9. MAR06743, EC 2.1.1.28
   noradrenaline + SAM => adrenaline + H+ + SAH  (cytosol)
   Genes: PNMT

10. MAR06745, EC 1.4.3.4
   adrenaline + H2O + O2 => 3,4-dihydroxymandelaldehyde + H2O2 + methylamine  (cytosol)
   Genes: MAOB or MAOA

11. MAR06753, EC 1.2.1.5
   3,4-dihydroxymandelaldehyde + H2O + NAD+ => 3,4-dihydroxymandelate + 2 H+ + NADH  (cytosol)
   Genes: ALDH3B1 or ALDH3A1 or ALDH3B2 or ALDH1A3
   Evidence: PMID 10424772, 11958479, 3466164 Closed in the default model.

12. MAR06755, EC 2.1.1.6
   3,4-dihydroxymandelate + SAM => H+ + SAH + vanillylmandelate  (cytosol)
   Genes: COMT or LRRC51 or TOMT Closed in the default model.

13. MAR06754, EC 1.2.1.5
   3,4-dihydroxymandelaldehyde + H2O + NADP+ => 3,4-dihydroxymandelate + 2 H+ + NADPH  (cytosol)
   Genes: ALDH3B1 or ALDH3A1 or ALDH3B2 or ALDH1A3
   Evidence: PMID 11790142, 12604221

14. MAR06756, EC 1.1.1.1
   3,4-dihydroxymandelaldehyde + H+ + NADH <=> 3,4-dihydroxyphenylethyleneglycol + NAD+  (cytosol)
   Genes: ADHFE1 or ADH6 or ADH1A or ADH7 or ADH1B or ADH5 or ADH4 or ADH1C

15. MAR06746, EC 2.1.1.6
   adrenaline + SAM => H+ + L-metanephrine + SAH  (cytosol)
   Genes: COMT or LRRC51 or TOMT

16. MAR06747, EC 1.4.3.4
   H2O + L-metanephrine + O2 => 3-methoxy-4-hydroxyphenylglycolaldehyde + H2O2 + methylamine  (cytosol)
   Genes: MAOB or MAOA Closed in the default model.

17. MAR06748, EC 1.2.1.5
   3-methoxy-4-hydroxyphenylglycolaldehyde + H2O + NAD+ => 2 H+ + NADH + vanillylmandelate  (cytosol)
   Genes: ALDH3B1 or ALDH3A1 or ALDH3B2 or ALDH1A3
   Evidence: PMID 17379813, 18621017 Closed in the default model.

18. MAR06749, EC 1.2.1.5
   3-methoxy-4-hydroxyphenylglycolaldehyde + H2O + NADP+ => 2 H+ + NADPH + vanillylmandelate  (cytosol)
   Genes: ALDH3B1 or ALDH3A1 or ALDH3B2 or ALDH1A3
   Evidence: PMID 17379813, 18621017

19. MAR06750, EC 2.1.1.6
   noradrenaline + SAM => H+ + normetanephrine + SAH  (cytosol)
   Genes: COMT or LRRC51 or TOMT

20. MAR06751, EC 1.4.3.4
   H2O + normetanephrine + O2 => 3-methoxy-4-hydroxyphenylglycolaldehyde + H+ + H2O2 + NH3  (cytosol)
   Genes: MAOB or MAOA

21. MAR06752, EC 1.4.3.4
   H2O + noradrenaline + O2 => 3,4-dihydroxymandelaldehyde + H+ + H2O2 + NH3  (cytosol)
   Genes: MAOB or MAOA

22. MAR06758, EC 1.4.3.4, 1.4.3.6, 1.4.3.21, 1.4.3.22
   dopamine + H2O + O2 => 3,4-dihydroxyphenylacetaldehyde + H+ + H2O2 + NH3  (cytosol)
   Genes: AOC1 or MAOB or AOC3 or AOC2 or MAOA

23. MAR06760, EC 1.2.1.5
   3,4-dihydroxyphenylacetaldehyde + H2O + NAD+ => 3,4-dihydroxyphenylacetate + 2 H+ + NADH  (cytosol)
   Genes: ALDH3B1 or ALDH3A1 or ALDH3B2 or ALDH1A3 Closed in the default model.

24. MAR06762, EC 2.1.1.6
   3,4-dihydroxyphenylacetate + SAM => H+ + homovanillate + SAH  (cytosol)
   Genes: COMT or LRRC51 or TOMT

25. MAR06761, EC 1.2.1.5
   3,4-dihydroxyphenylacetaldehyde + H2O + NADP+ => 3,4-dihydroxyphenylacetate + 2 H+ + NADPH  (cytosol)
   Genes: ALDH3B1 or ALDH3A1 or ALDH3B2 or ALDH1A3

26. MAR06763, EC 2.1.1.6
   dopamine + SAM => 3-methoxytyramine + H+ + SAH  (cytosol)
   Genes: COMT or LRRC51 or TOMT

27. MAR06764, EC 1.4.3.4
   3-methoxytyramine + H2O + O2 => 3-methoxy-4-hydroxyphenylacetaldehyde + H+ + H2O2 + NH3  (cytosol)
   Genes: MAOB or MAOA Closed in the default model.

28. MAR06766, EC 1.2.1.5
   3-methoxy-4-hydroxyphenylacetaldehyde + H2O + NAD+ => 2 H+ + homovanillate + NADH  (cytosol)
   Genes: ALDH3B1 or ALDH3A1 or ALDH3B2 or ALDH1A3
   Evidence: PMID 17379813, 18621017 Closed in the default model.

29. MAR06767, EC 1.2.1.5
   3-methoxy-4-hydroxyphenylacetaldehyde + H2O + NADP+ => 2 H+ + homovanillate + NADPH  (cytosol)
   Genes: ALDH3B1 or ALDH3A1 or ALDH3B2 or ALDH1A3
   Evidence: PMID 1898068 Closed in the default model.

30. MAR06808, EC 1.11.1.7
   dopamine + H2O2 => dopamine-O-quinone + 2 H2O  (cytosol)
   Genes: PRDX6 or EPX or PXDN or PXDNL or LPO
   Evidence: PMID 9164836 Closed in the default model.

31. MAR06811, EC 2.5.1.18
   5-S-glutathionyl-dopamine <=> dopamine-O-quinone + GSH  (cytosol)
   Genes: MGST1 or GSTO2 or GSTP1 or MGST2 or GSTT2 or GSTZ1 or GSTT2B or GSTM1 or GSTM5 or GSTM3 or MGST3 or GSTO1 or HPGDS or GSTM4 or GSTA4 or GSTA3 or GSTA5 or GSTK1 or GSTM2 or GSTA1 or GSTA2
   Evidence: PMID 9164836, 10903891

32. MAR06813, EC 1.11.1.7, 1.11.1.8, 1.11.2.2
   dopamine-O-quinone + H2O2 => dopaminochrome + H+ + 2 H2O  (cytosol)
   Genes: MPO or TPO or PRDX6 or EPX or LPO Closed in the default model.

33. MAR06817, EC 1.6.5.5
   dopaminochrome + H+ + NADPH => leukoaminochrome + NADP+  (cytosol)
   Genes: CRYZ
   Evidence: PMID 9164836 Closed in the default model.

34. MAR06883, EC 2.5.1.18
   5-S-glutathionyl-L-dopa <=> GSH + L-dopaquinone  (cytosol)
   Genes: MGST1 or GSTO2 or GSTP1 or MGST2 or GSTT2 or GSTZ1 or GSTT2B or GSTM1 or GSTM5 or GSTM3 or MGST3 or GSTO1 or HPGDS or GSTM4 or GSTA4 or GSTA3 or GSTA5 or GSTK1 or GSTM2 or GSTA1 or GSTA2
   Evidence: PMID 10903891, 10903891, 10903891, 10903891

35. MAR06876
   2-carboxy-2,3-dihydro-5,6-dihydroxyindole + L-dopaquinone => L-dopa + L-dopachrome  (cytosol)
   Evidence: PMID 11744399 Closed in the default model.

36. MAR06888, EC 5.3.3.12
   L-dopachrome => 5,6-dihydroxyindole-2-carboxylate  (cytosol)
   Genes: DCT Closed in the default model.

37. MAR06729, EC 1.14.18.1
   2 H+ + O2 + tyrosine => H2O + L-dopa  (cytosol)
   Genes: TYR Closed in the default model.

38. MAR06768, EC 2.6.1.1, 2.6.1.5, 2.6.1.57
   AKG + tyrosine => 4-hydroxyphenylpyruvate + glutamate  (cytosol)
   Genes: GOT1 or GOT2 or TAT
   Evidence: PMID 15865, 3207426, 4396841, 7719646, 7999802

39. MAR06772, EC 1.13.11.27
   4-hydroxyphenylpyruvate + O2 => CO2 + homogentisate  (cytosol)
   Genes: HPD
   Evidence: PMID 2014797, 3037254, 4627454 Closed in the default model.

40. MAR06774, EC 1.13.11.5
   homogentisate + O2 => 4-maleylacetoacetate + H+  (cytosol)
   Genes: HGD
   Evidence: PMID 7705358, 9244427

41. MAR06776, EC 5.2.1.2
   4-maleylacetoacetate => fumarylacetoacetate  (cytosol)
   Genes: GSTZ1

42. MAR06778, EC 3.7.1.2
   fumarylacetoacetate + H2O => acetoacetate + fumarate + H+  (cytosol)
   Genes: FAH
   Evidence: PMID 8364576

43. MAR06782, EC 1.1.1.222, 1.1.1.237
   4-hydroxyphenylpyruvate + H+ + NADH => 4-hydroxyphenyllactate + NAD+  (cytosol) Closed in the default model.

44. MAR06783
   4-hydroxyphenyllactate => 4-coumarate + H2O  (cytosol)

45. MAR06784, EC 6.2.1.12
   4-coumarate + ATP + CoA => 4-coumaroyl-CoA + AMP + PPi  (cytosol)

46. MAR06785
   4-coumaroyl-CoA + CoA + H2O + NAD+ => 4-hydroxybenzoyl-CoA + acetyl-CoA + H+ + NADH  (cytosol)

47. MAR06786, EC 3.1.2.23
   4-hydroxybenzoyl-CoA + H2O => 4-hydroxybenzoate + CoA + H+  (cytosol)

48. MAR04222, EC 2.6.1.7
   4-hydroxy-2-quinolinecarboxylic acid + glutamate + H2O <=> AKG + kynurenine  (cytosol)
   Genes: AADAT or KYAT3 or KYAT1
   Evidence: PMID 10756023, 10756023

49. MAR04244, EC 2.6.1.7
   3-hydroxy-L-kynurenine + AKG => 4-(2-amino-3-hydroxyphenyl)-2,4-dioxobutanoate + glutamate  (cytosol)
   Genes: AADAT or KYAT3 or KYAT1
   Evidence: PMID 1017797 Closed in the default model.

50. MAR04245
   4-(2-amino-3-hydroxyphenyl)-2,4-dioxobutanoate => H2O + xanthurenate  (cytosol)
   Evidence: PMID 18124509, 6027578 Closed in the default model.

51. MAR04246, EC 2.6.1.7
   3-hydroxy-L-kynurenine + AKG <=> glutamate + H2O + xanthurenate  (cytosol)
   Genes: AADAT or KYAT3 or KYAT1
   Evidence: PMID 10559215, 8908429

52. MAR06725, EC 2.6.1.1, 2.6.1.5, 2.6.1.57
   AKG + phenylalanine => glutamate + phenylpyruvate  (cytosol)
   Genes: GOT1 or GOT2 or TAT Closed in the default model.

53. MAR06726, EC 1.13.11.27
   O2 + phenylpyruvate => 2-hydroxyphenylacetate + CO2  (cytosol)
   Genes: HPD

54. MAR04220, EC 1.14.13.9
   3-hydroxy-L-kynurenine + H2O + NADP+ <=> H+ + kynurenine + NADPH + O2  (cytosol)
   Genes: KMO

55. MAR04224, EC 3.7.1.3
   H2O + kynurenine => alanine + anthranilate + H+  (cytosol)
   Genes: KYNU
   Evidence: PMID 12850267, 2243296, 2732805, 377059, 501446, 6027578, 6466295 Closed in the default model.

56. MAR06720
   2 H+ + kynurenine + UDP-glucuronate => 3-hydroxykynurenine-O-beta-D-glucoside + UDP  (cytosol)

57. MAR06721, EC 3.5.4.-
   3-hydroxykynurenine-O-beta-D-glucoside + NADH => 4-(2-amino-3-hydroxyphenyl)-4-oxobutanoic acid-O-glucoside + NAD+ + NH3  (cytosol)
   Evidence: PMID 10409626

58. MAR06770, EC 1.4.3.2
   H2O + O2 + tyrosine => 4-hydroxyphenylpyruvate + H+ + H2O2 + NH3  (cytosol)
   Genes: IL4I1
   Evidence: PMID 15865, 3207426, 4396841, 7719646, 7999802 Closed in the default model.

59. MAR06787, EC 4.1.1.28
   H+ + tyrosine => CO2 + tyramine  (cytosol)
   Genes: DDC

60. MAR06789, EC 1.4.3.4, 1.4.3.21
   H2O + O2 + tyramine => 4-hydroxyphenylacetaldehyde + H+ + H2O2 + NH3  (cytosol)
   Genes: AOC1 or MAOB or AOC3 or AOC2 or MAOA

61. MAR06790, EC 1.2.1.5
   4-hydroxyphenylacetaldehyde + H2O + NAD+ => 4-hydroxyphenylacetate + 2 H+ + NADH  (cytosol)
   Genes: ALDH3B1 or ALDH3A1 or ALDH3B2 or ALDH1A3 Closed in the default model.

62. MAR06791, EC 1.2.1.5
   4-hydroxyphenylacetaldehyde + H2O + NADP+ => 4-hydroxyphenylacetate + 2 H+ + NADPH  (cytosol)
   Genes: ALDH3B1 or ALDH3A1 or ALDH3B2 or ALDH1A3

63. MAR06874, EC 1.14.18.1
   O2 + tyrosine => H2O + L-dopaquinone  (cytosol)
   Genes: TYR Closed in the default model.

64. MAR04214, EC 1.13.11.11, 1.13.11.52
   O2 + tryptophan => L-formylkynurenine  (cytosol)
   Genes: IDO1 or TDO2 or IDO2
   Evidence: PMID 10564724, 446865, 7514170

65. MAR04216, EC 3.5.1.49, 3.5.1.9
   H2O + L-formylkynurenine => formate + H+ + kynurenine  (cytosol)
   Genes: AFMID

66. MAR04218, EC 3.7.1.3
   H2O + L-formylkynurenine => alanine + formylanthranilate + H+  (cytosol)
   Genes: KYNU
   Evidence: PMID 11354681, 162555, 17334708, 1772066

67. MAR04219, EC 3.5.1.9
   formylanthranilate + H2O => anthranilate + formate + H+  (cytosol)
   Genes: AFMID
   Evidence: PMID 4140137, 4190298

68. MAR04225, EC 3.7.1.3
   3-hydroxy-L-kynurenine + H2O => 3-hydroxyanthranilate + alanine  (cytosol)
   Genes: KYNU

69. MAR04231, EC 4.1.1.45
   2-amino-3-carboxymuconate semialdehyde + H+ => 2-aminomuconate semialdehyde + CO2  (cytosol)
   Genes: ACMSD
   Evidence: PMID 12140278

70. MAR04232
   2-aminomuconate semialdehyde <=> H+ + H2O + picolinic acid  (cytosol)
   Evidence: PMID 9291104

71. MAR04233, EC 1.2.1.32
   2-aminomuconate semialdehyde + H2O + NAD+ => 2-aminomuconate + 2 H+ + NADH  (cytosol) Closed in the default model.

72. MAR04235, EC 1.5.1.-
   2-aminomuconate + H2O + NADPH => 2-oxoadipate + NADP+ + NH3  (cytosol) Closed in the default model.

73. MAR04242, EC 1.3.8.6
   glutaryl-CoA + H+ + ubiquinone => CO2 + crotonyl-CoA + ubiquinol  (mitochondria)
   Genes: GCDH
   Evidence: PMID 3081514 Closed in the default model.

74. MAR04243, EC 1.3.8.6
   FAD + glutaryl-CoA + H+ => CO2 + crotonyl-CoA + FADH2  (mitochondria)
   Genes: GCDH

75. MAR06707, EC 4.1.1.28
   H+ + tryptophan => CO2 + tryptamine  (cytosol)
   Genes: DDC

76. MAR06713, EC 1.4.3.4, 1.4.3.22
   H2O + O2 + tryptamine => H+ + H2O2 + indole-3-acetaldehyde + NH3  (cytosol)
   Genes: AOC1 or MAOB or MAOA

77. MAR06714, EC 1.2.1.3
   H2O + indole-3-acetaldehyde + NAD+ => 2 H+ + indoleacetate + NADH  (cytosol)
   Genes: ALDH3A2 or ALDH2 or ALDH1B1 or ALDH9A1 or ALDH7A1

78. MAR06716, EC 1.13.11.52
   5-hydroxy-L-tryptophan + O2 => 5-hydroxy-N-formylkynurenine  (cytosol)
   Genes: IDO1 or IDO2

79. MAR06717, EC 3.5.1.9
   5-hydroxy-N-formylkynurenine + H2O => 5-hydroxykynurenine + formate + H+  (cytosol)
   Genes: AFMID

80. MAR06718, EC 4.1.1.28
   5-hydroxykynurenine + H+ => 5-hydroxykynurenamine + CO2  (cytosol)
   Genes: DDC

81. MAR06719, EC 1.4.3.4
   5-hydroxykynurenamine + O2 => 4,6-dihydroxyquinoline + H+ + H2O2 + NH3  (cytosol)
   Genes: MAOB or MAOA

82. MAR06736, EC 2.1.1.6
   salsolinol + SAM => H+ + N-methylsalsolinol + SAH  (cytosol)
   Genes: COMT or LRRC51 or TOMT
   Evidence: PMID 10556560, 8891913, 10556560, 8891913, 10556560, 8891913, 10556560, 8891913 Closed in the default model.

83. MAR06738
   H2O + salsolinol-1-carboxylate => dopamine + pyruvate  (cytosol)
   Evidence: PMID 10556560, 10556560, 8891914, 8891914, 8891914, 10556560 Closed in the default model.

84. MAR06740, EC 4.1.1.28
   salsolinol-1-carboxylate => 1,2-dehydrosalsolinol + CO2 + 2 H+  (cytosol)
   Genes: DDC
   Evidence: PMID 10556560, 8891913, 10556560, 8891913, 10556560, 8891913, 10556560, 8891913 Closed in the default model.

85. MAR06807
   6,7-dihydroxy-1,2,3,4-tetrahydroisoquinoline + H2O => dopamine + formaldehyde  (cytosol)
   Evidence: PMID 8891913 Closed in the default model.

86. MAR06849, EC 1.97.1.10
   3,5-diiodo-L-thyronine + NADPH <=> 3-monoiodo-L-thyronine + iodide + NADP+  (endoplasmic reticulum)
   Genes: DIO2 or DIO1

87. MAR06841, EC 1.97.1.10
   3,5-diiodo-L-thyronine + iodide + NADP+ <=> NADPH + triiodothyronine  (endoplasmic reticulum)
   Genes: DIO2 or DIO1

88. MAR06875
   2-carboxy-2,3-dihydro-5,6-dihydroxyindole + H+ => L-dopaquinone  (cytosol)
   Evidence: PMID 11744399 Closed in the default model.

89. MAR06877
   5-S-cysteinyldopa => cysteine + L-dopaquinone  (cytosol)
   Evidence: PMID 8931873, 8819121, 8819121, 8931873, 8819121, 8931873 Closed in the default model.

90. MAR07628, EC 1.11.1.7
   O2 + phenylalanine => 2-phenylacetamide + CO2 + H2O  (cytosol)
   Genes: PRDX6 or EPX or PXDN or PXDNL or LPO

91. MAR07756, EC 3.5.1.4
   2-phenylacetamide + H2O => H+ + NH3 + phenylacetate  (cytosol)
   Genes: FAAH2

92. MAR08794
   ATP + CoA + phenylacetate => AMP + phenylacetyl-CoA + PPi  (cytosol)

93. MAR08795
   glutamine + phenylacetyl-CoA => CoA + phenylacetylglutamine  (cytosol)

94. MAR08796, EC 2.3.1.13
   glycine + phenylacetyl-CoA => CoA + H+ + phenylacetylglycine  (cytosol)
   Genes: GLYAT Closed in the default model.

95. MAR08539, EC 1.14.16.1
   O2 + phenylalanine + tetrahydrobiopterin => 4alpha-hydroxytetrahydrobiopterin + tyrosine  (cytosol)
   Genes: PAH

96. MAR06826, EC 1.97.1.10, 1.97.1.11
   3,3-diiodo-L-thyronine + iodide + NADP+ => NADPH + triiodothyronine  (cytosol)
   Genes: DIO3 or DIO2 or DIO1 Closed in the default model.

97. MAR06854, EC 1.97.1.10
   iodide + NADP+ + triiodothyronine <=> NADPH + thyroxine  (cytosol)
   Genes: DIO2 or DIO1

98. MAR06829, EC 2.8.2.-
   3,3-diiodo-L-thyronine + PAPS => 3,3-diiodo-L-thyronine-4-O-sulfate + H+ + PAP  (cytosol)
   Genes: NDST1 or UST or CHST10 or CHST8 or SULT4A1 or CHST5 or HS6ST1 or NDST4 or CHST4 or CHST7 or HS2ST1 or CHST9 or GAL3ST2 or NDST3 or NDST2 or HS6ST2 or SULT1B1 or CHST2 or GAL3ST3 or CHST6 or HS6ST3 or GAL3ST4 or SULT1C4 or SULT1C2
   Evidence: PMID 10199779, 9463486, 8767510, 11397879, 12039030 Closed in the default model.

99. MAR06831, EC 3.1.6.2
   3,3-diiodo-L-thyronine-4-O-sulfate + H2O => 3,3-diiodo-L-thyronine + H+ + sulfate  (cytosol)
   Genes: STS
   Evidence: PMID 8767510, 2765556, 7263841, 11861502, 3988241 Closed in the default model.

100. MAR06834, EC 1.97.1.10
   3,3-diiodo-L-thyronine + iodide + NADP+ => NADPH + reverse triiodthyronine  (cytosol)
   Genes: DIO2 or DIO1 Closed in the default model.

101. MAR06838, EC 2.8.2.-
   PAPS + reverse triiodthyronine => 3,5,3-triiodothyronine-4-sulfate + H+ + PAP  (cytosol)
   Genes: SULT1B1 or SULT1C2
   Evidence: PMID 10199779, 9463486, 8767510, 11397879, 12039030 Closed in the default model.

102. MAR06839, EC 3.1.6.2
   3,5,3-triiodothyronine-4-sulfate + H2O => H+ + reverse triiodthyronine + sulfate  (cytosol)
   Genes: STS
   Evidence: PMID 3988241, 8767510, 2765556, 7263841, 11861502 Closed in the default model.

103. MAR06844, EC 2.8.2.-
   3,5-diiodo-L-thyronine + PAPS => 3,5-diiodo-L-thyronine-4-O-sulfate + H+ + PAP  (cytosol)
   Genes: SULT1B1 or SULT1C2
   Evidence: PMID 10199779, 9463486, 8767510, 11397879, 12039030 Closed in the default model.

104. MAR06845, EC 3.1.6.2
   3,5-diiodo-L-thyronine-4-O-sulfate + H2O => 3,5-diiodo-L-thyronine + H+ + sulfate  (cytosol)
   Genes: STS
   Evidence: PMID 3988241, 8767510, 2765556, 7263841, 11861502 Closed in the default model.

105. MAR06850, EC 2.8.2.-
   3-monoiodo-L-thyronine + PAPS => 3-monoiodo-L-thyronine-4-O-sulfate + H+ + PAP  (cytosol)
   Genes: SULT1B1 or SULT1C2
   Evidence: PMID 10199779, 9463486, 8767510, 11397879, 12039030 Closed in the default model.

106. MAR06851, EC 3.1.6.2
   3-monoiodo-L-thyronine-4-O-sulfate + H2O => 3-monoiodo-L-thyronine + H+ + sulfate  (cytosol)
   Genes: STS
   Evidence: PMID 3988241, 8767510, 2765556, 7263841, 11861502 Closed in the default model.

Genes: PAH, IDO1, TDO2, IDO2, AFMID, KYNU, KMO, AADAT, KYAT3, KYAT1, ACMSD, GCDH, DDC, AOC1, MAOB, MAOA, ALDH3A2, ALDH2, ALDH1B1, ALDH9A1, ALDH7A1, GOT1, GOT2, TAT, HPD, TH, TYR, COMT, LRRC51, TOMT, DBH, PNMT, ALDH3B1, ALDH3A1, ALDH3B2, ALDH1A3, ADHFE1, ADH6, ADH1A, ADH7, ADH1B, ADH5, ADH4, ADH1C, AOC3, AOC2, IL4I1, HGD, GSTZ1, FAH, PRDX6, EPX, PXDN, PXDNL, LPO, MGST1, GSTO2, GSTP1, MGST2, GSTT2, GSTT2B, GSTM1, GSTM5, GSTM3, MGST3, GSTO1, HPGDS, GSTM4, GSTA4, GSTA3, GSTA5, GSTK1, GSTM2, GSTA1, GSTA2, MPO, TPO, CRYZ, DIO3, DIO2, DIO1, NDST1, UST, CHST10, CHST8, SULT4A1, CHST5, HS6ST1, NDST4, CHST4, CHST7, HS2ST1, CHST9, GAL3ST2, NDST3, NDST2, HS6ST2, SULT1B1, CHST2, GAL3ST3, CHST6, HS6ST3, GAL3ST4, SULT1C4, SULT1C2, STS, DCT, FAAH2, GLYAT

Subsystem: Phenylalanine, tyrosine and tryptophan biosynthesis